Nucleotide excision repair - Leifsonia sp. ZF2019
KEGG pathway leiz03420
Organism: Leifsonia sp. ZF2019 (Prokaryotes > Bacteria > Actinomycetota > Leifsonia)
Projected from a reference pathway through KEGG orthologs, so not all of it need apply to this organism.
Only part of this genome's gene assignments is listed here.
Class: Genetic Information Processing > Replication and repair

Nucleotide excision repair (NER) is a mechanism to recognize and repair bulky DNA damage caused by compounds, environmental carcinogens, and exposure to UV-light. In humans hereditary defects in the NER pathway are linked to at least three diseases: xeroderma pigmentosum (XP), Cockayne syndrome (CS), and trichothiodystrophy (TTD). The repair of damaged DNA involves at least 30 polypeptides within two different sub-pathways of NER known as transcription-coupled repair (TCR-NER) and global genome repair (GGR-NER). TCR refers to the expedited repair of lesions located in the actively transcribed strand of genes by RNA polymerase II (RNAP II). In GGR-NER the first step of damage recognition involves XPC-hHR23B complex together with XPE complex (in prokaryotes, uvrAB complex). The following steps of GGR-NER and TCR-NER are similar.

Genes
* ligA (IT072_09400): DNA ligase (NAD+) [K01972; EC 6.5.1.2]
* polA (IT072_11425): DNA polymerase I [K02335; EC 2.7.7.7]
* IT072_15775: UvrD-helicase domain-containing protein [K03657; EC 5.6.2.4]
* uvrA (IT072_11375): excinuclease ABC subunit A [K03701]
* uvrB (IT072_11405): excinuclease ABC subunit B [K03702]
* uvrC (IT072_11370): excinuclease ABC subunit C [K03703]
* mfd (IT072_14075): transcription-repair coupling factor (superfamily II helicase) [K03723; EC 5.6.2.4]
* IT072_14930: DEAD/DEAH box helicase [K10843; EC 5.6.2.4]
